C_acetobutylicum (DriesClose/Validation-PaRMMoSaHN): dipicolinate biosynthesis
Organism: an organism or community that the file does not name
3 reactions and 5 genes.

reaction | equation | compartment | EC | gene rule | PMID
rxn00337_c0: ATP:L-aspartate 4-phosphotransferase | ATP + L-Aspartate <-> ADP + 4-Phospho-L-aspartate | cytosol | 2.7.2.4 | BCPNCO_09345 | -
rxn01643_c0: L-Aspartate-4-semialdehyde:NADP+ oxidoreductase (phosphorylating) | Phosphate + NADP + L-Aspartate4-semialdehyde <-> H+ + NADPH + 4-Phospho-L-aspartate | cytosol | 1.2.1.11 | BCPNCO_00135 or BCPNCO_03090 | -
rxn01644_c0: L-Aspartate-4-semialdehyde hydro-lyase (adding pyruvate and cyclizing) | Pyruvate + L-Aspartate4-semialdehyde -> H2O + H+ + (2S,4S)-4-Hydroxy-2,3,4,5-tetrahydrodipicolinate | cytosol | 4.3.3.7, 4.2.1.52 | BCPNCO_12175 or BCPNCO_18405 | -

Genes: BCPNCO_09345, BCPNCO_00135, BCPNCO_03090, BCPNCO_12175, BCPNCO_18405